Arginine biosynthesis - Bibersteinia trehalosi USDA-ARS-USMARC-188
KEGG pathway btre00220
Organism: Bibersteinia trehalosi USDA-ARS-USMARC-188 (Prokaryotes > Bacteria > other Gammaproteobacteria > Bibersteinia)
Genes are placed on KEGG's reference pathway by orthology. The organism may not use every step.
Class: Metabolism > Amino acid metabolism

Ornithine biosynthesis, glutamate => ornithine (module M00028, complete in this genome):
1. L-Glutamate => N-Acetyl-L-glutamate. Acetyl-CoA + L-Glutamate <=> CoA + N-Acetyl-L-glutamate (R00259, EC 2.3.1.1). Catalysed by glutamate N-acetyltransferase / amino-acid N-acetyltransferase: F542_15100.
2. N-Acetyl-L-glutamate => N-Acetyl-L-glutamate 5-phosphate. ATP + N-Acetyl-L-glutamate <=> ADP + N-Acetyl-L-glutamate 5-phosphate (R02649, EC 2.7.2.8). Catalysed by acetylglutamate kinase: F542_15110.
3. N-Acetyl-L-glutamate 5-phosphate => N-Acetyl-L-glutamate 5-semialdehyde. N-Acetyl-L-glutamate 5-semialdehyde + Orthophosphate + NADP+ <=> N-Acetyl-L-glutamate 5-phosphate + NADPH + H+ (R03443, EC 1.2.1.38). Catalysed by N-acetyl-gamma-glutamyl-phosphate reductase: F542_15090.
4. N-Acetyl-L-glutamate 5-semialdehyde => N-Acetylornithine. N-Acetylornithine + 2-Oxoglutarate <=> N-Acetyl-L-glutamate 5-semialdehyde + L-Glutamate (R02283, EC 2.6.1.11). Catalysed by acetylornithine/N-succinyldiaminopimelate aminotransferase: F542_15120.
5. N-Acetylornithine <=> L-Ornithine. N-Acetylornithine + L-Glutamate <=> L-Ornithine + N-Acetyl-L-glutamate (R02282, EC 2.3.1.35). Catalysed by glutamate N-acetyltransferase / amino-acid N-acetyltransferase: F542_15100.

Arginine biosynthesis, ornithine => arginine (module M00844, complete in this genome):
1. Carbamoyl phosphate + L-Ornithine => L-Citrulline. Carbamoyl phosphate + L-Ornithine <=> Orthophosphate + L-Citrulline (R01398, EC 2.1.3.3). Catalysed by ornithine carbamoyltransferase: F542_9620.
2. L-Citrulline + L-Aspartate => N-(L-Arginino)succinate. ATP + L-Citrulline + L-Aspartate <=> AMP + Diphosphate + N-(L-Arginino)succinate (R01954, EC 6.3.4.5). Catalysed by argininosuccinate synthase: F542_7370.
3. N-(L-Arginino)succinate => L-Arginine + Fumarate. N-(L-Arginino)succinate <=> Fumarate + L-Arginine (R01086, EC 4.3.2.1). Catalysed by argininosuccinate lyase: F542_16190.

Ornithine-ammonia cycle (module M00978, partly present):
1. Ammonia => L-Glutamine. ATP + L-Glutamate + Ammonia <=> ADP + Orthophosphate + L-Glutamine (R00253, EC 6.3.1.2). Catalysed by glutamine synthetase: F542_1830.
2. L-Glutamine => Carbamoyl phosphate. 2 ATP + L-Glutamine + HCO3- + H2O <=> 2 ADP + Orthophosphate + L-Glutamate + Carbamoyl phosphate (R00575, EC 6.3.5.5). Catalysed by carbamoyl-phosphate synthase large subunit: F542_3020; carbamoyl-phosphate synthase small subunit: F542_3030.
3. Carbamoyl phosphate => L-Citrulline. Reaction R01398 (F542_9620), as in step 1 of module M00844.
4. L-Citrulline => N-(L-Arginino)succinate. Reaction R01954 (F542_7370), as in step 2 of module M00844.
5. N-(L-Arginino)succinate => L-Arginine. Reaction R01086 (F542_16190), as in step 3 of module M00844.
6. L-Arginine => CO2 + Ammonia. Reaction R13308. No gene is listed for this step.

Further reactions:
- L-Glutamate <=> Ammonia. L-Glutamate + NADP+ + H2O <=> 2-Oxoglutarate + Ammonia + NADPH + H+ (R00248, EC 1.4.1.4). Catalysed by glutamate dehydrogenase (NADP+): F542_11760.
- L-Glutamine => Ammonia. L-Glutamine + H2O <=> L-Glutamate + Ammonia (R00256, EC 3.5.1.2, 6.3.5.5). Catalysed by glutaminase: F542_13140; carbamoyl-phosphate synthase large subunit: F542_3020; carbamoyl-phosphate synthase small subunit: F542_3030.
- 2-Oxoglutarate => L-Glutamate. L-Alanine + 2-Oxoglutarate <=> Pyruvate + L-Glutamate (R00258, EC 2.6.1.2). Catalysed by alanine-synthesizing transaminase: F542_15780.
- 2-Oxoglutarate => L-Glutamate. L-Aspartate + 2-Oxoglutarate <=> Oxaloacetate + L-Glutamate (R00355, EC 2.6.1.1). Catalysed by aspartate aminotransferase: F542_9570.

Compounds on the reference map, across all species:
CO2; Ammonia; L-Glutamate; 2-Oxoglutarate; L-Aspartate; L-Arginine; L-Glutamine; L-Ornithine; Urea; Fumarate; Carbamoyl phosphate; L-Citrulline; N-Acetylornithine; N-Acetyl-L-glutamate; Urea-1-carboxylate; N-Acetyl-L-glutamate 5-semialdehyde; N-(L-Arginino)succinate; N-Acetyl-L-glutamate 5-phosphate; N-Acetyl-L-citrulline; LysW-L-glutamate; LysW-L-glutamyl 5-phosphate; LysW-L-glutamate 5-semialdehyde; LysW-L-ornithine

Modules complete in this genome:
- Ornithine biosynthesis, glutamate => ornithine (M00028)
- Arginine biosynthesis, ornithine => arginine (M00844)

Related pathways:
- Citrate cycle (TCA cycle); Pyrimidine metabolism; Alanine, aspartate and glutamate metabolism; Arginine and proline metabolism; D-Amino acid metabolism; Nitrogen metabolism
